Cardiolipin Biosynthesis CL(12:0/i-12:0/i-22:0/i-22:0) (PW269298)

Organism: Mus musculus
Category: Metabolic
Propagated by homology from PW194810

Description
Cardiolipin (CL) is an important component of the inner mitochondrial membrane where it constitutes about 20% of the total lipid composition. It is essential for the optimal function of numerous enzymes that are involved in mitochondrial energy metabolism (Wikipedia). Cardiolipin biosynthesis occurs mainly in the mitochondria, but there also exists an alternative synthesis route for CDP-diacylglycerol that takes place in the endoplasmic reticulum. This second route may supplement this pathway. All membrane-localized enzymes are coloured dark green in the image. First, dihydroxyacetone phosphate (or glycerone phosphate) from glycolysis is used by the cytosolic enzyme glycerol-3-phosphate dehydrogenase [NAD(+)] to synthesize sn-glycerol 3-phosphate. Second, the mitochondrial outer membrane enzyme glycerol-3-phosphate acyltransferase esterifies an acyl-group to the sn-1 position of sn-glycerol 3-phosphate to form 1-acyl-sn-glycerol 3-phosphate (lysophosphatidic acid or LPA). Third, the enzyme 1-acyl-sn-glycerol-3-phosphate acyltransferase converts LPA into phosphatidic acid (PA or 1,2-diacyl-sn-glycerol 3-phosphate) by esterifying an acyl-group to the sn-2 position of the glycerol backbone. PA is then transferred to the inner mitochondrial membrane to continue cardiolipin synthesis. Fourth, magnesium-dependent phosphatidate cytidylyltransferase catalyzes the conversion of PA into CDP-diacylglycerol. Fifth, CDP-diacylglycerol--glycerol-3-phosphate 3-phosphatidyltransferase synthesizes phosphatidylglycerophosphate (PGP). Sixth, phosphatidylglycerophosphatase and protein-tyrosine phosphatase dephosphorylates PGP to form phosphatidylglycerol (PG). Last, cardiolipin synthase catalyzes the synthesis of cardiolipin by transferring a phosphatidyl group from a second CDP-diacylglycerol to PG. It requires a divalent metal cation cofactor.

Reactions among these elements
1. Dihydroxyacetone phosphate + NADH => Glycerol 3-phosphate + NAD; catalysed by Glycerol-3-phosphate dehydrogenase [NAD(+)], cytoplasmic (Gpd1)
2. Lauroyl-CoA + Glycerol 3-phosphate => Coenzyme A + LysoPA(12:0/0:0); catalysed by Glycerol-3-phosphate acyltransferase (Gpam), glycerol-3-phosphate acyltransferase

Proteins
Glycerol-3-phosphate dehydrogenase [NAD(+)], cytoplasmic (Gpd1, P13707); Glycerol-3-phosphate dehydrogenase [NAD(+)], cytoplasmic (Gpd1, Q5DTS5); 1-Acyl-sn-glycerol-3-phosphate acyltransferase epsilon (Agpat5, Q9D1E8); 1-acyl-sn-glycerol-3-phosphate acyltransferase epsilon (Agpat5, Q8CGN6); Phosphatidate cytidylyltransferase 2 (Cds2, Q99L43); Phosphatidate cytidylyltransferase 2 (Cds2, Q6NSU1); CDP-diacylglycerol--glycerol-3-phosphate 3-phosphatidyltransferase, mitochondrial (Pgs1, Q8BHF7); CDP-diacylglycerol--glycerol-3-phosphate 3-phosphatidyltransferase, mitochondrial (Pgs1, Q8R4R7); Phosphatidylglycerophosphatase and protein-tyrosine phosphatase 1 (Ptpmt1, Q66GT5); Phosphatidylglycerophosphatase and protein-tyrosine phosphatase 1 (Ptpmt1, Q9D622); Glycerol-3-phosphate acyltransferase; Cardiolipin synthase

Genes in the diagram
Gpam, Crls1

Metabolites
CDP-DG(i-22:0/i-22:0); Coenzyme A; Cytidine monophosphate; Cytidine triphosphate; Dihydroxyacetone phosphate; Glycerol 3-phosphate; Hydrogen Ion; Isododecanoyl-CoA; Lauroyl-CoA; LysoPA(12:0/0:0); NAD; NADH; PG(16:0/16:0); Phosphate; Pyrophosphate; Water